Cysteine and methionine metabolism in an organism or community that the file does not name
Subsystem of Lachnospiraceae_species_MODEL (pavan-kumar-s/community_modelling), a genome-scale metabolic model of an organism or community that the file does not name. It holds 14 reactions and 18 genes.
The model file names no subsystems; reactions are grouped by the subsystem or pathway that their identifiers have in BiGG, VMH, KEGG or MetaCyc, so a group may be only a fragment of its pathway.

1. acetyl-CoA:L-serine O-acetyltransferase (rxn00423_c0), EC 2.3.1.30
   Acetyl-CoA + L-Serine -> CoA + O-Acetyl-L-serine  (cytosol)
   Genes: Lachnospiraceae_species.CDS.1788

2. O3-acetyl-L-serine:hydrogen-sulfide 2-amino-2-carboxyethyltransferase (rxn00649_c0), EC 2.5.1.47, 2.5.1.65
   H2S + O-Acetyl-L-serine -> Acetate + L-Cysteine  (cytosol)
   Genes: Lachnospiraceae_species.CDS.1411 and Lachnospiraceae_species.CDS.2451

3. L-Cysteine:2-oxoglutarate aminotransferase (rxn00647_c0), EC 2.6.1.3, 2.6.1.1
   2-Oxoglutarate + L-Cysteine <-> L-Glutamate + Mercaptopyruvate  (cytosol)
   Genes: Lachnospiraceae_species.CDS.818 and Lachnospiraceae_species.CDS.1470 and Lachnospiraceae_species.CDS.72 and Lachnospiraceae_species.CDS.1643 and Lachnospiraceae_species.CDS.2487 and Lachnospiraceae_species.CDS.1784

4. O-Succinyl-L-homoserine succinate-lyase (adding cysteine) (rxn15395_c0), EC 2.5.1.48, 4.2.99.9
   L-Cysteine + O-Succinyl-L-homoserine <-> Succinate + H+ + (2R)-2-azaniumyl-4-{[(2R)-2-azaniumyl-2-carboxylatoethyl]sulfanyl}butanoate  (cytosol)
   Genes: Lachnospiraceae_species.CDS.1004 and Lachnospiraceae_species.CDS.2192

5. Methylthioadenosine methylthioribohydrolase (rxn01021_c0), EC 3.2.2.16, 3.2.2.9
   H2O + 5-Methylthioadenosine <-> Adenine + 5-Methylthio-D-ribose  (cytosol)
   Genes: Lachnospiraceae_species.CDS.1839

6. S-Adenosyl-L-homocysteine homocysteinylribohydrolase (rxn00143_c0), EC 3.2.2.9
   H2O + S-Adenosyl-homocysteine <-> Adenine + S-Ribosylhomocysteine  (cytosol)
   Genes: Lachnospiraceae_species.CDS.1839

7. O-acetyl-L-homoserine acetate-lyase (L-homocysteine forming) (rxn06078_c0)
   H2S2O3 + O-Acetyl-L-homoserine + trdrd -> Acetate + H+ + Sulfite + Homocysteine + trdox  (cytosol)
   Genes: Lachnospiraceae_species.CDS.1004 and Lachnospiraceae_species.CDS.2192

8. 5-Methyltetrahydrofolate:L-homocysteine S-methyltransferase (rxn00693_c0), EC 2.1.1.13
   Homocysteine + 5-Methyltetrahydrofolate <-> L-Methionine + Tetrahydrofolate  (cytosol)
   Genes: Lachnospiraceae_species.CDS.2129 or Lachnospiraceae_species.CDS.2130

9. ATP:L-methionine S-adenosyltransferase (rxn00126_c0), EC 2.5.1.6
   H2O + ATP + L-Methionine -> Phosphate + PPi + S-Adenosyl-L-methionine + H+  (cytosol)
   Genes: Lachnospiraceae_species.CDS.2342

10. L-methionine methanethiol-lyase (deaminating;2-oxobutanoate-forming) (rxn00456_c0), EC 4.4.1.11
   H2O + L-Methionine <-> NH3 + 2-Oxobutyrate + MTTL  (cytosol)
   Genes: Lachnospiraceae_species.CDS.7 and Lachnospiraceae_species.CDS.4

11. O-acetyl-L-homoserine:hydrogen sulfide S-(3-amino-3-carboxypropyl)transferase (rxn00952_c0), EC 4.2.99.10, 2.5.1.49
   H2S + O-Acetyl-L-homoserine -> Acetate + Homocysteine  (cytosol)
   Genes: Lachnospiraceae_species.CDS.1004 and Lachnospiraceae_species.CDS.2192

12. Succinyl-CoA:L-homoserine O-succinyltransferase (rxn01304_c0), EC 2.3.1.46
   Succinyl-CoA + L-Homoserine -> CoA + O-Succinyl-L-homoserine  (cytosol)
   Genes: Lachnospiraceae_species.CDS.154

13. O4-succinyl-L-homoserine:hydrogen sulfide S-(3-amino-3-carboxypropyl)transferase (rxn05957_c0), EC 2.5.1.48, 2.5.1.-
   H2S + O-Succinyl-L-homoserine -> Succinate + Homocysteine  (cytosol)
   Genes: Lachnospiraceae_species.CDS.1004 and Lachnospiraceae_species.CDS.2192

14. S-Adenosyl-L-homocysteine hydrolase (rxn00141_c0), EC 3.3.1.1
   S-Adenosyl-homocysteine + H2O -> Adenosine + Homocysteine  (cytosol)

Genes: Lachnospiraceae_species.CDS.1788, Lachnospiraceae_species.CDS.1839, Lachnospiraceae_species.CDS.1411, Lachnospiraceae_species.CDS.2451, Lachnospiraceae_species.CDS.1004, Lachnospiraceae_species.CDS.2192, Lachnospiraceae_species.CDS.2342, Lachnospiraceae_species.CDS.818, Lachnospiraceae_species.CDS.1470, Lachnospiraceae_species.CDS.72, Lachnospiraceae_species.CDS.1643, Lachnospiraceae_species.CDS.2487, Lachnospiraceae_species.CDS.1784, Lachnospiraceae_species.CDS.7, Lachnospiraceae_species.CDS.4, Lachnospiraceae_species.CDS.2129, Lachnospiraceae_species.CDS.2130, Lachnospiraceae_species.CDS.154